Phaseolus_vulgaris_SEED_model (dengxiao01/model_contorl): Exchange and demand reactions
Organism: Phaseolus vulgaris
18 reactions.

Boundary reactions, mitochondria_0, both ways: S-Adenosyl-4-methylthio-2-oxobutanoate; S-Adenosyl-4-methylthio-2-oxobutanoate.

Boundary reactions, extracellular_0, both ways: K+; Sulfate; H2O; CO2; O2; Urea; H+; Cl-; Nitrite; Nitrate; Phosphate; Sucrose; NH3; CO; hn.

Boundary reactions, cytosol_0, both ways: Biomass.